Pathway: Metabolic pathways - Tetraodon nigroviridis (spotted green pufferfish) (part 10 of 13)
KEGG pathway tng01100
Organism: Tetraodon nigroviridis (spotted green pufferfish) (Eukaryotes > Animals > Fishes > other Teleostei)
Derived from the reference map by orthology, which does not show that the pathway is active here.
Only part of this genome's gene assignments is listed here.

[Further reactions]
  5alpha-Androstane-3,17-dione <=> Dihydrotestosterone. 5alpha-Androstane-3,17-dione + NADPH + H+ <=> Dihydrotestosterone + NADP+ (R13220, EC 1.1.1.64). Catalysed by testosterone 17beta-dehydrogenase (NADP+): GSTEN00008855G001.
  Androsterone <=> 5alpha-Androstane-3,17-dione. Androsterone + NAD+ <=> 5alpha-Androstane-3,17-dione + NADH + H+ (R02476, EC 1.1.1.-). Catalysed by 11-cis-retinol dehydrogenase / 3alpha-hydroxysteroid dehydrogenase: GSTEN00037625G001.
  Androsterone <=> Androsterone glucuronide. Androsterone + UDP-glucuronate <=> Androsterone glucuronide + UDP (R02478, EC 2.4.1.17). Catalysed by glucuronosyltransferase: GSTEN00006735G001, GSTEN00015096G001, GSTEN00018873G001, GSTEN00022307G001, GSTEN00022482G001, GSTEN00022484G001, GSTEN00024786G001, GSTEN00024799G001, GSTEN00035125G001, GSTEN00038705G001.
  Progesterone <=> 11beta-Hydroxyprogesterone. Progesterone + 2 Reduced ferredoxin + Oxygen + 2 H+ <=> 11beta-Hydroxyprogesterone + 2 Oxidized ferredoxin + H2O (R02218, EC 1.14.15.4). Catalysed by steroid 11beta-monooxygenase: GSTEN00015374G001.
  Dehydroepiandrosterone <=> Dehydroepiandrosterone sulfate. Dehydroepiandrosterone sulfate + H2O <=> Dehydroepiandrosterone + Sulfate (R03404, EC 3.1.6.2). Catalysed by steryl-sulfatase: GSTEN00027072G001.
  Dehydroepiandrosterone <=> Dehydroepiandrosterone sulfate. 3'-Phosphoadenylyl sulfate + Dehydroepiandrosterone <=> Adenosine 3',5'-bisphosphate + Dehydroepiandrosterone sulfate (R03405, EC 2.8.2.2). Catalysed by alcohol sulfotransferase: GSTEN00010463G001, GSTEN00035347G001.
  Estrone <=> Estrone 3-sulfate. 3'-Phosphoadenylyl sulfate + Estrone <=> Adenosine 3',5'-bisphosphate + Estrone 3-sulfate (R02350, EC 2.8.2.4). Catalysed by estrone sulfotransferase: GSTEN00033256G001.
  Estrone <=> Estradiol-17beta. Estradiol-17beta + NAD+ <=> Estrone + NADH + H+ (R02352, EC 1.1.1.62). Catalysed by 17beta-estradiol 17-dehydrogenase: GSTEN00022037G001; 17beta-estradiol 17-dehydrogenase / very-long-chain 3-oxoacyl-CoA reductase: GSTEN00018199G001, GSTEN00018200G001, GSTEN00019671G001; 17beta-estradiol 17-dehydrogenase / 3alpha(17beta)-hydroxysteroid dehydrogenase (NAD+) / 3-oxoacyl-[acyl-carrier protein] reductase alpha subunit: GSTEN00033718G001; 17beta-estradiol 17-dehydrogenase / 3beta-hydroxysteroid 3-dehydrogenase: GSTEN00024682G001.
  Estradiol-17beta <=> 19-Oxotestosterone. 19-Oxotestosterone + Oxygen + [Reduced NADPH---hemoprotein reductase] <=> Estradiol-17beta + Formate + [Oxidized NADPH---hemoprotein reductase] + H2O (R03087, EC 1.14.14.14). Catalysed by aromatase: GSTEN00018058G001, GSTEN00025591G001.
  19-Oxotestosterone <=> 19-Hydroxytestosterone. 19-Hydroxytestosterone + [Reduced NADPH---hemoprotein reductase] + Oxygen <=> 19-Oxotestosterone + [Oxidized NADPH---hemoprotein reductase] + 2 H2O (R04761, EC 1.14.14.14). Catalysed by aromatase: GSTEN00018058G001, GSTEN00025591G001.
  19-Hydroxytestosterone <=> Testosterone. Testosterone + [Reduced NADPH---hemoprotein reductase] + Oxygen <=> 19-Hydroxytestosterone + [Oxidized NADPH---hemoprotein reductase] + H2O (R02501, EC 1.14.14.14). Catalysed by aromatase: GSTEN00018058G001, GSTEN00025591G001.
  Testosterone <=> Androstenediol. Testosterone + H+ + NADH <=> Androstenediol + NAD+ (R02499, EC 1.1.1.145, 5.3.3.1). Catalysed by 3beta-hydroxy-Delta5-steroid dehydrogenase / steroid Delta-isomerase: GSTEN00029150G001.
  Estriol <=> 16alpha-Hydroxyestrone. Estriol + NAD+ <=> 16alpha-Hydroxyestrone + NADH + H+ (R04681, EC 1.1.1.62). Catalysed by 17beta-estradiol 17-dehydrogenase: GSTEN00022037G001; 17beta-estradiol 17-dehydrogenase / very-long-chain 3-oxoacyl-CoA reductase: GSTEN00018199G001, GSTEN00018200G001, GSTEN00019671G001; 17beta-estradiol 17-dehydrogenase / 3alpha(17beta)-hydroxysteroid dehydrogenase (NAD+) / 3-oxoacyl-[acyl-carrier protein] reductase alpha subunit: GSTEN00033718G001; 17beta-estradiol 17-dehydrogenase / 3beta-hydroxysteroid 3-dehydrogenase: GSTEN00024682G001.
  Estriol <=> 16alpha-Hydroxyestrone. Estriol + NADP+ <=> 16alpha-Hydroxyestrone + NADPH + H+ (R04682, EC 1.1.1.62). Catalysed by 17beta-estradiol 17-dehydrogenase: GSTEN00022037G001; 17beta-estradiol 17-dehydrogenase / very-long-chain 3-oxoacyl-CoA reductase: GSTEN00018199G001, GSTEN00018200G001, GSTEN00019671G001; 17beta-estradiol 17-dehydrogenase / 3alpha(17beta)-hydroxysteroid dehydrogenase (NAD+) / 3-oxoacyl-[acyl-carrier protein] reductase alpha subunit: GSTEN00033718G001; 17beta-estradiol 17-dehydrogenase / 3beta-hydroxysteroid 3-dehydrogenase: GSTEN00024682G001.
  Estrone <=> Estradiol-17beta. Estradiol-17beta + NADP+ <=> Estrone + NADPH + H+ (R02353, EC 1.1.1.62). Catalysed by 17beta-estradiol 17-dehydrogenase: GSTEN00022037G001; 17beta-estradiol 17-dehydrogenase / very-long-chain 3-oxoacyl-CoA reductase: GSTEN00018199G001, GSTEN00018200G001, GSTEN00019671G001; 17beta-estradiol 17-dehydrogenase / 3alpha(17beta)-hydroxysteroid dehydrogenase (NAD+) / 3-oxoacyl-[acyl-carrier protein] reductase alpha subunit: GSTEN00033718G001; 17beta-estradiol 17-dehydrogenase / 3beta-hydroxysteroid 3-dehydrogenase: GSTEN00024682G001.
  Estrone <=> 16alpha-Hydroxyestrone. Estrone + H+ + Oxygen + NADPH <=> 16alpha-Hydroxyestrone + NADP+ + H2O (R02356, EC 1.14.14.1). Catalysed by cytochrome P450 family 3 subfamily A: GSTEN00006530G001, GSTEN00014304G001.
  Thymine <=> Thymidine. Thymidine + Orthophosphate <=> Thymine + 2-Deoxy-D-ribose 1-phosphate (R01570, EC 2.4.2.4). Catalysed by thymidine phosphorylase: GSTEN00003167G001, GSTEN00004058G001.
  Thymidine <=> dTMP. ATP + Thymidine <=> ADP + dTMP (R01567, EC 2.7.1.21). Catalysed by thymidine kinase: GSTEN00003812G001, GSTEN00026239G001.
  dTMP <=> dTDP. dTDP + H2O <=> dTMP + Orthophosphate (R02092, EC 3.6.1.5). Catalysed by apyrase: GSTEN00004166G001, GSTEN00035403G001.
  dTDP <=> dTTP. dTTP + H2O <=> dTDP + Orthophosphate (R02095, EC 3.6.1.5). Catalysed by apyrase: GSTEN00004166G001, GSTEN00035403G001.
  dTTP <=> dTMP. dTTP + H2O <=> dTMP + Diphosphate (R11323, EC 3.6.1.9). Catalysed by ectonucleotide pyrophosphatase/phosphodiesterase family member 1/3: GSTEN00009672G001, GSTEN00030408G001.
  Thymidine <=> dTMP. dTMP + H2O <=> Thymidine + Orthophosphate (R01569, EC 3.1.3.5, 3.1.3.89). Catalysed by 5'-nucleotidase: GSTEN00003310G001, GSTEN00014222G001, GSTEN00016053G001, GSTEN00017338G001, GSTEN00022699G001, GSTEN00023022G001, GSTEN00026217G001, GSTEN00032443G001; 5'-deoxynucleotidase: GSTEN00020672G001; 5'-nucleotidase: GSTEN00003971G001.
  iGb4-Cer + UDP-N-acetyl-D-galactosamine <=> (Gal)2 (GalNAc)2 (Glc)1 (Cer)1. UDP-N-acetyl-D-galactosamine + iGb4-Cer <=> UDP + G02977 (R11322, EC 2.4.1.88). Catalysed by globoside alpha-N-acetylgalactosaminyltransferase: GSTEN00020153G001.
  Thomsen-Friedenreich antigen <=> Sialyl T antigen. CMP-N-acetylneuraminate + Thomsen-Friedenreich antigen <=> CMP + Sialyl T antigen (R05913, EC 2.4.3.4). Catalysed by beta-galactoside alpha-2,3-sialyltransferase (sialyltransferase 4B): GSTEN00006545G001.
  Sialyl T antigen <=> (Gal)1 (GalNAc)1 (Neu5Ac)2 (Ser/Thr)1. CMP-N-acetylneuraminate + Sialyl T antigen <=> CMP + G00027 (R05914, EC 2.4.3.3). Catalysed by alpha-N-acetylgalactosaminide alpha-2,6-sialyltransferase (sialyltransferase 7B): GSTEN00022328G001.
  (GalNAc)1 (GlcNAc)1 (Ser/Thr)1 <=> (Gal)1 (GalNAc)1 (GlcNAc)1 (Ser/Thr)1. UDP-D-galactose + G00031 <=> UDP + G00032 (R07628, EC 2.4.1.-). Catalysed by beta-1,4-galactosyltransferase 5: GSTEN00033176G001.
  Biotin <=> Biotinyl-5'-AMP. ATP + Biotin <=> Diphosphate + Biotinyl-5'-AMP (R01074, EC 6.3.4.10, 6.3.4.11, 6.3.4.15, 6.3.4.9). Catalysed by biotin---protein ligase: GSTEN00016316G001.
  Biotinyl-5'-AMP <=> Holo-[carboxylase]. Biotinyl-5'-AMP + Apo-[carboxylase] <=> AMP + Holo-[carboxylase] (R05145, EC 6.3.4.10, 6.3.4.11, 6.3.4.15, 6.3.4.9). Catalysed by biotin---protein ligase: GSTEN00016316G001.
  HCO3- <=> CO2. HCO3- + H+ <=> CO2 + H2O (R10092, EC 4.2.1.1). Catalysed by carbonic anhydrase: GSTEN00003511G001, GSTEN00005087G001, GSTEN00009645G001, GSTEN00015358G001, GSTEN00015998G001, GSTEN00017297G001, GSTEN00017894G001, GSTEN00028211G001; carbonic anhydrase 2: GSTEN00011437G001, GSTEN00025516G001; carbonic anhydrase 4: GSTEN00012768G001, GSTEN00016273G001, GSTEN00028296G001, GSTEN00029953G001, GSTEN00030121G001.
  Starch <=> alpha-D-Glucose. Starch + H2O <=> D-Glucose + Starch (R01790, EC 3.2.1.3). Catalysed by maltase-glucoamylase: GSTEN00027778G001.
  Starch <=> Dextrin. Starch <=> Dextrin + Maltose (R02112, EC 3.2.1.1). Catalysed by alpha-amylase: GSTEN00027706G001.
  Maltodextrin <=> Maltose. Maltodextrin + H2O <=> Maltose (R11262, EC 3.2.1.1). Catalysed by alpha-amylase: GSTEN00027706G001.
  Maltose <=> D-Glucose. Maltose + H2O <=> 2 D-Glucose (R00028, EC 3.2.1.20). Catalysed by maltase-glucoamylase: GSTEN00027778G001; lysosomal alpha-glucosidase: GSTEN00015697G001, GSTEN00033404G001; neutral alpha-glucosidase C: GSTEN00019930G001.
  S-Adenosyl-L-homocysteine <=> S-Adenosyl-L-methionine. S-Adenosyl-L-methionine + Glycine <=> S-Adenosyl-L-homocysteine + Sarcosine (R00367, EC 2.1.1.20). Catalysed by glycine N-methyltransferase: GSTEN00016922G001.
  6-Pyruvoyltetrahydropterin <=> 6-Lactoyl-5,6,7,8-tetrahydropterin. 6-Lactoyl-5,6,7,8-tetrahydropterin + NADP+ <=> 6-Pyruvoyltetrahydropterin + NADPH + H+ (R04285, EC 1.1.1.184). Catalysed by carbonyl reductase 1: GSTEN00018781G001.
  6-Lactoyl-5,6,7,8-tetrahydropterin <=> Tetrahydrobiopterin. Tetrahydrobiopterin + NADP+ <=> 6-Lactoyl-5,6,7,8-tetrahydropterin + NADPH + H+ (R01813, EC 1.1.1.153). Catalysed by sepiapterin reductase: GSTEN00037896G001, GSTEN00037979G001.
  Tetrahydrobiopterin <=> Dihydrobiopterin. Dihydrobiopterin + NADH + H+ <=> Tetrahydrobiopterin + NAD+ (R01793, EC 1.5.1.34). Catalysed by dihydropteridine reductase: GSTEN00024438G001.
  7,8-Dihydrobiopterin <=> Sepiapterin. 7,8-Dihydrobiopterin + NADP+ <=> Sepiapterin + NADPH + H+ (R02975, EC 1.1.1.153, 1.1.1.184). Catalysed by sepiapterin reductase: GSTEN00037896G001, GSTEN00037979G001; carbonyl reductase 1: GSTEN00018781G001.
  Tetrahydrobiopterin <=> Dihydrobiopterin. Dihydrobiopterin + NADPH + H+ <=> Tetrahydrobiopterin + NADP+ (R01794, EC 1.5.1.34). Catalysed by dihydropteridine reductase: GSTEN00024438G001.
  Tetrahydrobiopterin <=> 4a-Hydroxytetrahydrobiopterin. L-Phenylalanine + Tetrahydrobiopterin + Oxygen <=> L-Tyrosine + 4a-Hydroxytetrahydrobiopterin (R07211, EC 1.14.16.1). Catalysed by phenylalanine-4-hydroxylase: GSTEN00000448G001, GSTEN00023798G001.
  4a-Hydroxytetrahydrobiopterin <=> Dihydrobiopterin. 4a-Hydroxytetrahydrobiopterin <=> Dihydrobiopterin + H2O (R04734, EC 4.2.1.96). Catalysed by 4a-hydroxytetrahydrobiopterin dehydratase: GSTEN00024536G001, GSTEN00029908G001.
  Tetrahydrobiopterin <=> 4a-Hydroxytetrahydrobiopterin. L-Tyrosine + Tetrahydrobiopterin + Oxygen <=> 3,4-Dihydroxy-L-phenylalanine + 4a-Hydroxytetrahydrobiopterin (R07212, EC 1.14.16.2). Catalysed by tyrosine 3-monooxygenase: GSTEN00019792G001, GSTEN00023797G001.
  Tetrahydrobiopterin <=> 4a-Hydroxytetrahydrobiopterin. L-Tryptophan + Tetrahydrobiopterin + Oxygen <=> 5-Hydroxy-L-tryptophan + 4a-Hydroxytetrahydrobiopterin (R07213, EC 1.14.16.4). Catalysed by tryptophan 5-monooxygenase: GSTEN00006938G001.
  6-(1'-Hydroxy-2'-oxopropyl)-tetrahydropterin <=> 6-Pyruvoyltetrahydropterin. 6-(1'-Hydroxy-2'-oxopropyl)-tetrahydropterin + NADP+ <=> 6-Pyruvoyltetrahydropterin + NADPH + H+ (R11763, EC 1.1.1.153). Catalysed by sepiapterin reductase: GSTEN00037896G001, GSTEN00037979G001.
  Tetrahydrobiopterin <=> 7,8-Dihydrobiopterin. Tetrahydrobiopterin + NADP+ <=> 7,8-Dihydrobiopterin + NADPH + H+ (R11765, EC 1.5.1.3). Catalysed by dihydrofolate reductase: GSTEN00007900G001, GSTEN00015908G001.
  Naringenin <=> Naringenin 7-O-beta-D-glucoside. Naringenin 7-O-beta-D-glucoside + H2O <=> Naringenin + beta-D-Glucose (R13081, EC 3.2.1.21). Catalysed by beta-glucosidase: GSTEN00001248G001.
  N-Acetylneuraminate <=> N-Acetyl-D-mannosamine. N-Acetylneuraminate <=> N-Acetyl-D-mannosamine + Pyruvate (R01811, EC 4.1.3.3). Catalysed by N-acetylneuraminate lyase: GSTEN00012651G001.
  Tyramine <=> 4-Hydroxyphenylacetaldehyde. Tyramine + H2O + Oxygen <=> 4-Hydroxyphenylacetaldehyde + Ammonia + Hydrogen peroxide (R02382, EC 1.4.3.21, 1.4.3.4). Catalysed by monoamine oxidase: GSTEN00021795G001; primary-amine oxidase: GSTEN00008440G001.
  Very-long-chain acyl-CoA <=> Very-long-chain trans-2,3-dehydroacyl-CoA. Very-long-chain acyl-CoA + NADP+ <=> Very-long-chain trans-2,3-dehydroacyl-CoA + NADPH + H+ (R10828, EC 1.3.1.93). Catalysed by very-long-chain enoyl-CoA reductase: GSTEN00016634G001, GSTEN00019764G001, GSTEN00026306G001.
  1,3-Diaminopropane <=> 3-Aminopropanal. 1,3-Diaminopropane + Oxygen + H2O <=> 3-Aminopropanal + Ammonia + Hydrogen peroxide (R03139, EC 1.4.3.21). Catalysed by primary-amine oxidase: GSTEN00008440G001.
  (S)-4-Hydroxymandelonitrile <=> Dhurrin. Dhurrin + H2O <=> (S)-4-Hydroxymandelonitrile + beta-D-Glucose (R10035, EC 3.2.1.21). Catalysed by beta-glucosidase: GSTEN00001248G001.
  Sphinganine <=> Sphinganine 1-phosphate. ATP + Sphinganine <=> ADP + Sphinganine 1-phosphate (R02976, EC 2.7.1.91). Catalysed by sphingosine kinase: GSTEN00015388G001, GSTEN00032515G001.
  Sphinganine 1-phosphate <=> Ethanolamine phosphate. Sphinganine 1-phosphate <=> Ethanolamine phosphate + Hexadecanal (R02464, EC 4.1.2.27). Catalysed by sphinganine-1-phosphate aldolase: GSTEN00024535G001.
  Ethanolamine phosphate <=> Acetaldehyde. Ethanolamine phosphate + H2O <=> Acetaldehyde + Ammonia + Orthophosphate (R00748, EC 4.2.3.2). Catalysed by ethanolamine-phosphate phospho-lyase: GSTEN00034857G001.
  Sphinganine <=> Dihydroceramide. Dihydroceramide + H2O <=> Fatty acid + Sphinganine (R06518, EC 3.5.1.23). Catalysed by acid ceramidase: GSTEN00001254G001, GSTEN00013711G001; neutral ceramidase: GSTEN00008008G001.
  Sphinganine <=> Sphinganine 1-phosphate. Sphinganine 1-phosphate + H2O <=> Sphinganine + Orthophosphate (R06520, EC 3.1.3.4). Catalysed by phospholipid phosphatase: GSTEN00011720G001, GSTEN00014454G001, GSTEN00028782G001, GSTEN00030935G001, GSTEN00031918G001, GSTEN00032696G001; sphingosine-1-phosphate phosphatase 1: GSTEN00023278G001, GSTEN00030340G001; sphingosine-1-phosphate phosphotase 2: GSTEN00026737G001, GSTEN00026738G001.
  Phytosphingosine <=> Phytoceramide. Phytoceramide + H2O <=> Fatty acid + Phytosphingosine (R06528, EC 3.5.1.23). Catalysed by acid ceramidase: GSTEN00001254G001, GSTEN00013711G001; neutral ceramidase: GSTEN00008008G001.
  N-Acylsphingosine <=> Ceramide 1-phosphate. ATP + N-Acylsphingosine <=> ADP + Ceramide 1-phosphate (R01495, EC 2.7.1.138). Catalysed by ceramide kinase: GSTEN00016056G001, GSTEN00019833G001, GSTEN00028121G001.
  N-Acylsphingosine <=> Sphingosine. Acyl-CoA + Sphingosine <=> CoA + N-Acylsphingosine (R01496, EC 2.3.1.291, 2.3.1.297, 2.3.1.298, 2.3.1.299). Catalysed by sphingoid base N-stearoyltransferase: GSTEN00028872G001; sphingoid base N-palmitoyltransferase: GSTEN00033223G001, GSTEN00033850G001, GSTEN00034621G001; very-long-chain ceramide synthase: GSTEN00015368G001, GSTEN00020926G001, GSTEN00028893G001, GSTEN00032562G001; very-long-chain ceramide synthase / ultra-long-chain ceramide synthase: GSTEN00035593G001.
  Sphingosine <=> Psychosine. UDP-alpha-D-galactose + Sphingosine <=> UDP + Psychosine (R01928, EC 2.4.1.47). Catalysed by ceramide galactosyltransferase: GSTEN00007473G001.
  Sphingosine <=> Sphingosine 1-phosphate. Sphingosine 1-phosphate + H2O <=> Sphingosine + Orthophosphate (R06521, EC 3.1.3.4). Catalysed by phospholipid phosphatase: GSTEN00011720G001, GSTEN00014454G001, GSTEN00028782G001, GSTEN00030935G001, GSTEN00031918G001, GSTEN00032696G001; sphingosine-1-phosphate phosphatase 1: GSTEN00023278G001, GSTEN00030340G001; sphingosine-1-phosphate phosphotase 2: GSTEN00026737G001, GSTEN00026738G001.
  Sphingosine <=> Psychosine. Psychosine + H2O <=> D-Galactose + Sphingosine (R13179, EC 3.2.1.46). Catalysed by galactosylceramidase: GSTEN00011741G001.
  N-Acylsphingosine <=> Glucosylceramide. Glucosylceramide + H2O <=> D-Glucose + N-Acylsphingosine (R01498, EC 3.2.1.45). Catalysed by glucosylceramidase: GSTEN00033926G001; non-lysosomal glucosylceramidase: GSTEN00035263G001.
  N-Acylsphingosine <=> Sphingomyelin. Sphingomyelin + H2O <=> N-Acylsphingosine + Choline phosphate (R02541, EC 3.1.4.12). Catalysed by sphingomyelin phosphodiesterase: GSTEN00018917G001; sphingomyelin phosphodiesterase 2: GSTEN00033900G001; sphingomyelin phosphodiesterase 3: GSTEN00009332G001, GSTEN00034106G001; sphingomyelin phosphodiesterase 4: GSTEN00008567G001; ectonucleotide pyrophosphatase/phosphodiesterase family member 7: GSTEN00021255G001.
  N-Acylsphingosine <=> Galactosylceramide. Galactosylceramide + H2O <=> D-Galactose + N-Acylsphingosine (R03617, EC 3.2.1.46). Catalysed by galactosylceramidase: GSTEN00011741G001.
  Galactosylceramide <=> GM4. Galactosylceramide + N-Acetylneuraminate <=> GM4 + H2O (R04018, EC 3.2.1.18). Catalysed by sialidase-1: GSTEN00006849G001; sialidase-2/3/4: GSTEN00014774G001, GSTEN00019065G001.
  Galactosylceramide <=> Sulfatide. Sulfatide + H2O <=> Galactosylceramide + Sulfate (R04856, EC 3.1.6.8). Catalysed by arylsulfatase A: GSTEN00033317G001.
  N-Acylsphingosine <=> Ceramide 1-phosphate. Ceramide 1-phosphate + H2O <=> N-Acylsphingosine + Orthophosphate (R06522, EC 3.1.3.4). Catalysed by phospholipid phosphatase: GSTEN00011720G001, GSTEN00014454G001, GSTEN00028782G001, GSTEN00030935G001, GSTEN00031918G001, GSTEN00032696G001; sphingosine-1-phosphate phosphatase 1: GSTEN00023278G001, GSTEN00030340G001; sphingosine-1-phosphate phosphotase 2: GSTEN00026737G001, GSTEN00026738G001.
  N-Acylsphingosine <=> Sphingomyelin. N-Acylsphingosine + Phosphatidylcholine <=> Sphingomyelin + 1,2-Diacyl-sn-glycerol (R08969, EC 2.7.8.27). Catalysed by sphingomyelin synthase / ceramide phosphoethanolamine synthase / phosphatidylethanolamine phospholipase C: GSTEN00004027G001, GSTEN00016385G001, GSTEN00033454G001.
  S-(Hydroxymethyl)glutathione <=> S-Formylglutathione. S-(Hydroxymethyl)glutathione + NAD+ <=> S-Formylglutathione + NADH + H+ (R06983, EC 1.1.1.284). Catalysed by S-(hydroxymethyl)glutathione dehydrogenase / alcohol dehydrogenase: GSTEN00010272G001, GSTEN00024391G001.
  S-Formylglutathione <=> Formate. S-Formylglutathione + H2O <=> Formate + Glutathione (R00527, EC 3.1.2.12). Catalysed by S-formylglutathione hydrolase: GSTEN00003795G001, GSTEN00007723G001.
  (GlcNAc)2 (Man)5 (Asn)1 <=> (GlcNAc)3 (Man)5 (Asn)1. UDP-N-acetyl-D-glucosamine + G00012 <=> UDP + G00013 (R05983, EC 2.4.1.101). Catalysed by alpha-1,3-mannosyl-glycoprotein beta-1,2-N-acetylglucosaminyltransferase: GSTEN00021926G001.
  (GalNAc)2 (GlcA)1 (S)2 <=> DWA-2. G12336 + H2O <=> DWA-2 + N-Acetylgalactosamine 4-sulfate (R07825, EC 3.2.1.35). Catalysed by hyaluronoglucosaminidase: GSTEN00003306G001, GSTEN00008974G001, GSTEN00019698G001, GSTEN00022608G001, GSTEN00027406G001, GSTEN00027520G001, GSTEN00027522G001.
  Molybdoenzyme molybdenum cofactor <=> Thio-molybdenum cofactor. Molybdoenzyme molybdenum cofactor + L-Cysteine + Reduced acceptor + H+ <=> Thio-molybdenum cofactor + L-Alanine + H2O + Acceptor (R11583, EC 2.8.1.9). Catalysed by molybdenum cofactor sulfurtransferase: GSTEN00005422G001.
  Dopamine <=> 3,4-Dihydroxyphenylacetaldehyde. Dopamine + H2O + Oxygen <=> 3,4-Dihydroxyphenylacetaldehyde + Ammonia + Hydrogen peroxide (R04300, EC 1.4.3.21, 1.4.3.4). Catalysed by monoamine oxidase: GSTEN00021795G001; primary-amine oxidase: GSTEN00008440G001.
  Dopamine <=> 3-Methoxytyramine. S-Adenosyl-L-methionine + Dopamine <=> S-Adenosyl-L-homocysteine + 3-Methoxytyramine (R04301, EC 2.1.1.6). Catalysed by catechol O-methyltransferase: GSTEN00005115G001, GSTEN00014073G001, GSTEN00024459G001.
  3-Methoxytyramine <=> 3-Methoxy-4-hydroxyphenylacetaldehyde. 3-Methoxytyramine + H2O + Oxygen <=> 3-Methoxy-4-hydroxyphenylacetaldehyde + Hydrogen peroxide + Ammonia (R04890, EC 1.4.3.4). Catalysed by monoamine oxidase: GSTEN00021795G001.
  3-Methoxy-4-hydroxyphenylacetaldehyde <=> Homovanillate. 3-Methoxy-4-hydroxyphenylacetaldehyde + NAD+ + H2O <=> Homovanillate + NADH + H+ (R04888, EC 1.2.1.5). Catalysed by aldehyde dehydrogenase (NAD(P)+): GSTEN00012805G001, GSTEN00026144G001, GSTEN00029533G001.
  Homovanillate <=> 3,4-Dihydroxyphenylacetate. S-Adenosyl-L-methionine + 3,4-Dihydroxyphenylacetate <=> S-Adenosyl-L-homocysteine + Homovanillate (R03304, EC 2.1.1.6). Catalysed by catechol O-methyltransferase: GSTEN00005115G001, GSTEN00014073G001, GSTEN00024459G001.
  3-Methoxy-4-hydroxyphenylacetaldehyde <=> Homovanillate. 3-Methoxy-4-hydroxyphenylacetaldehyde + NADP+ + H2O <=> Homovanillate + NADPH + H+ (R04889, EC 1.2.1.5). Catalysed by aldehyde dehydrogenase (NAD(P)+): GSTEN00012805G001, GSTEN00026144G001, GSTEN00029533G001.
  gamma-L-Glutamyl-L-cysteine <=> 5-Oxoproline + L-Cysteine (R02743, EC 4.3.2.9). Catalysed by gamma-glutamylcyclotransferase: GSTEN00017404G001, GSTEN00021982G001.
  5-Oxoproline <=> L-Glutamate. ATP + 5-Oxoproline + 2 H2O <=> ADP + Orthophosphate + L-Glutamate (R00251, EC 3.5.2.9). Catalysed by 5-oxoprolinase (ATP-hydrolysing): GSTEN00015498G001.
  Propanoate <=> Propanoyl-CoA. ATP + Propanoate + CoA <=> AMP + Diphosphate + Propanoyl-CoA (R00925, EC 6.2.1.1, 6.2.1.17). Catalysed by acetyl-CoA synthetase: GSTEN00013110G001, GSTEN00025015G001, GSTEN00027672G001, GSTEN00030338G001; propionyl-CoA synthetase: GSTEN00038491G001.
  D-Tagatose 6-phosphate <=> D-Tagatose 1,6-bisphosphate. D-Tagatose 6-phosphate + ATP <=> D-Tagatose 1,6-bisphosphate + ADP (R03236, EC 2.7.1.11). Catalysed by 6-phosphofructokinase 1: GSTEN00015248G001, GSTEN00016608G001, GSTEN00027238G001, GSTEN00028145G001, GSTEN00030519G001.
  D-Tagatose 6-phosphate <=> D-Tagatose 1,6-bisphosphate. CTP + D-Tagatose 6-phosphate <=> CDP + D-Tagatose 1,6-bisphosphate (R03237, EC 2.7.1.11). Catalysed by 6-phosphofructokinase 1: GSTEN00015248G001, GSTEN00016608G001, GSTEN00027238G001, GSTEN00028145G001, GSTEN00030519G001.
  D-Tagatose 6-phosphate <=> D-Tagatose 1,6-bisphosphate. UTP + D-Tagatose 6-phosphate <=> UDP + D-Tagatose 1,6-bisphosphate (R03238, EC 2.7.1.11). Catalysed by 6-phosphofructokinase 1: GSTEN00015248G001, GSTEN00016608G001, GSTEN00027238G001, GSTEN00028145G001, GSTEN00030519G001.
  D-Tagatose 6-phosphate <=> D-Tagatose 1,6-bisphosphate. ITP + D-Tagatose 6-phosphate <=> IDP + D-Tagatose 1,6-bisphosphate (R03239, EC 2.7.1.11). Catalysed by 6-phosphofructokinase 1: GSTEN00015248G001, GSTEN00016608G001, GSTEN00027238G001, GSTEN00028145G001, GSTEN00030519G001.
  D-myo-Inositol 1,4,5-trisphosphate <=> 1D-myo-Inositol 1,4-bisphosphate. D-myo-Inositol 1,4,5-trisphosphate + H2O <=> 1D-myo-Inositol 1,4-bisphosphate + Orthophosphate (R03394, EC 3.1.3.56). Catalysed by inositol polyphosphate 5-phosphatase INPP5A: GSTEN00011931G001, GSTEN00031711G001; inositol polyphosphate 5-phosphatase INPP5J/K: GSTEN00017320G001, GSTEN00018951G001, GSTEN00026707G001.
  1D-myo-Inositol 1,4-bisphosphate <=> myo-Inositol 4-phosphate. 1D-myo-Inositol 1,4-bisphosphate + H2O <=> myo-Inositol 4-phosphate + Orthophosphate (R03393, EC 3.1.3.57). Catalysed by inositol polyphosphate 1-phosphatase: GSTEN00013621G001.
  myo-Inositol 4-phosphate <=> myo-Inositol. myo-Inositol 4-phosphate + H2O <=> myo-Inositol + Orthophosphate (R01186, EC 3.1.3.25). Catalysed by myo-inositol-1(or 4)-monophosphatase: GSTEN00004507G001, GSTEN00025537G001, GSTEN00025538G001.
  D-myo-Inositol 1,4,5-trisphosphate <=> 1D-myo-Inositol 1,3,4,5-tetrakisphosphate. 1D-myo-Inositol 1,3,4,5-tetrakisphosphate + H2O <=> D-myo-Inositol 1,4,5-trisphosphate + Orthophosphate (R03434, EC 3.1.3.62). Catalysed by multiple inositol-polyphosphate phosphatase / 2,3-bisphosphoglycerate 3-phosphatase: GSTEN00006046G001, GSTEN00016383G001, GSTEN00016384G001.
  1D-myo-Inositol 1,3,4,5-tetrakisphosphate <=> 1D-myo-Inositol 1,3,4-trisphosphate. ATP + 1D-myo-Inositol 1,3,4-trisphosphate <=> ADP + 1D-myo-Inositol 1,3,4,5-tetrakisphosphate (R03428, EC 2.7.1.159). Catalysed by inositol-1,3,4-trisphosphate 5/6-kinase / inositol-tetrakisphosphate 1-kinase: GSTEN00026785G001, GSTEN00032247G001.
  D-myo-Inositol 1,4,5-trisphosphate <=> 1D-myo-Inositol 1,4,5,6-tetrakisphosphate. ATP + D-myo-Inositol 1,4,5-trisphosphate <=> ADP + 1D-myo-Inositol 1,4,5,6-tetrakisphosphate (R05800, EC 2.7.1.151). Catalysed by inositol-polyphosphate multikinase: GSTEN00005957G001.
  1D-myo-Inositol 1,4,5,6-tetrakisphosphate <=> 1D-myo-Inositol 1,3,4,5,6-pentakisphosphate. ATP + 1D-myo-Inositol 1,4,5,6-tetrakisphosphate <=> ADP + 1D-myo-Inositol 1,3,4,5,6-pentakisphosphate (R05801, EC 2.7.1.151). Catalysed by inositol-polyphosphate multikinase: GSTEN00005957G001.
  Putrescine <=> 4-Aminobutyraldehyde. Putrescine + Oxygen + H2O <=> 4-Aminobutyraldehyde + Ammonia + Hydrogen peroxide (R01151, EC 1.4.3.22). Catalysed by diamine oxidase: GSTEN00016700G001.
  4-Aminobutyraldehyde <=> 4-Aminobutanoate. 4-Aminobutyraldehyde + NADP+ + H2O <=> 4-Aminobutanoate + NADPH + H+ (R01986, EC 1.2.1.3). Catalysed by aldehyde dehydrogenase (NAD+): GSTEN00009913G001, GSTEN00012302G001, GSTEN00021045G001, GSTEN00026862G001, GSTEN00026863G001, GSTEN00029952G001; aldehyde dehydrogenase family 9 member A1: GSTEN00001095G001, GSTEN00012851G001, GSTEN00013360G001.
  4-Aminobutyraldehyde <=> 4-Aminobutanoate. 4-Aminobutyraldehyde + NAD+ + H2O <=> 4-Aminobutanoate + NADH + H+ (R02549, EC 1.2.1.3). Catalysed by aldehyde dehydrogenase (NAD+): GSTEN00009913G001, GSTEN00012302G001, GSTEN00021045G001, GSTEN00026862G001, GSTEN00026863G001, GSTEN00029952G001; aldehyde dehydrogenase family 9 member A1: GSTEN00001095G001, GSTEN00012851G001, GSTEN00013360G001.
  N-Methylputrescine <=> 1-Methylpyrrolinium. N-Methylputrescine + Oxygen + H+ <=> 1-Methylpyrrolinium + Hydrogen peroxide + Ammonia (R04027, EC 1.4.3.21). Catalysed by primary-amine oxidase: GSTEN00008440G001.
  Putrescine <=> N-Acetylputrescine. Acetyl-CoA + Putrescine <=> CoA + N-Acetylputrescine (R01154, EC 2.3.1.57). Catalysed by diamine N-acetyltransferase: GSTEN00001111G001, GSTEN00007921G001, GSTEN00024351G001.
  Spermidine <=> Spermine. S-Adenosylmethioninamine + Spermidine <=> 5'-Methylthioadenosine + Spermine (R02869, EC 2.5.1.22). Catalysed by spermine synthase: GSTEN00019017G001.
  5-Hydroxy-L-tryptophan <=> 5-Hydroxy-N-formylkynurenine. 5-Hydroxy-L-tryptophan + Oxygen <=> 5-Hydroxy-N-formylkynurenine (R02702, EC 1.13.11.52). Catalysed by indoleamine 2,3-dioxygenase: GSTEN00020439G001.
  5-Hydroxy-N-formylkynurenine <=> 5-Hydroxykynurenine. 5-Hydroxy-N-formylkynurenine + H2O <=> 5-Hydroxykynurenine + Formate (R04911, EC 3.5.1.9). Catalysed by arylformamidase: GSTEN00026237G001.
  L-Noradrenaline <=> 3,4-Dihydroxymandelaldehyde. L-Noradrenaline + H2O + Oxygen <=> 3,4-Dihydroxymandelaldehyde + Ammonia + Hydrogen peroxide (R02532, EC 1.4.3.4). Catalysed by monoamine oxidase: GSTEN00021795G001.
  3,4-Dihydroxymandelaldehyde <=> L-Adrenaline. L-Adrenaline + H2O + Oxygen <=> 3,4-Dihydroxymandelaldehyde + Methylamine + Hydrogen peroxide (R02919, EC 1.4.3.4). Catalysed by monoamine oxidase: GSTEN00021795G001.
  L-Adrenaline <=> L-Metanephrine. S-Adenosyl-L-methionine + L-Adrenaline <=> S-Adenosyl-L-homocysteine + L-Metanephrine (R02920, EC 2.1.1.6). Catalysed by catechol O-methyltransferase: GSTEN00005115G001, GSTEN00014073G001, GSTEN00024459G001.
  L-Metanephrine <=> 3-Methoxy-4-hydroxyphenylglycolaldehyde. L-Metanephrine + H2O + Oxygen <=> 3-Methoxy-4-hydroxyphenylglycolaldehyde + Hydrogen peroxide + Methylamine (R04894, EC 1.4.3.4). Catalysed by monoamine oxidase: GSTEN00021795G001.
  3-Methoxy-4-hydroxyphenylglycolaldehyde <=> 3-Methoxy-4-hydroxymandelate. 3-Methoxy-4-hydroxyphenylglycolaldehyde + NAD+ + H2O <=> 3-Methoxy-4-hydroxymandelate + NADH + H+ (R04891, EC 1.2.1.5). Catalysed by aldehyde dehydrogenase (NAD(P)+): GSTEN00012805G001, GSTEN00026144G001, GSTEN00029533G001.
  3-Methoxy-4-hydroxyphenylglycolaldehyde <=> 3-Methoxy-4-hydroxymandelate. 3-Methoxy-4-hydroxyphenylglycolaldehyde + NADP+ + H2O <=> 3-Methoxy-4-hydroxymandelate + NADPH + H+ (R04892, EC 1.2.1.5). Catalysed by aldehyde dehydrogenase (NAD(P)+): GSTEN00012805G001, GSTEN00026144G001, GSTEN00029533G001.
  3,4-Dihydroxymandelaldehyde <=> 3,4-Dihydroxyphenylethyleneglycol. 3,4-Dihydroxyphenylethyleneglycol + NAD+ <=> 3,4-Dihydroxymandelaldehyde + NADH + H+ (R04880, EC 1.1.1.1). Catalysed by S-(hydroxymethyl)glutathione dehydrogenase / alcohol dehydrogenase: GSTEN00010272G001, GSTEN00024391G001.
  3,4-Dihydroxyphenylethyleneglycol <=> 3-Methoxy-4-hydroxyphenylethyleneglycol. S-Adenosyl-L-methionine + 3,4-Dihydroxyphenylethyleneglycol <=> S-Adenosyl-L-homocysteine + 3-Methoxy-4-hydroxyphenylethyleneglycol (R04881, EC 2.1.1.6). Catalysed by catechol O-methyltransferase: GSTEN00005115G001, GSTEN00014073G001, GSTEN00024459G001.
  3,4-Dihydroxymandelaldehyde <=> 3,4-Dihydroxymandelate. 3,4-Dihydroxymandelaldehyde + NAD+ + H2O <=> 3,4-Dihydroxymandelate + NADH + H+ (R04882, EC 1.2.1.5). Catalysed by aldehyde dehydrogenase (NAD(P)+): GSTEN00012805G001, GSTEN00026144G001, GSTEN00029533G001.
  3,4-Dihydroxymandelate <=> 3-Methoxy-4-hydroxymandelate. S-Adenosyl-L-methionine + 3,4-Dihydroxymandelate <=> S-Adenosyl-L-homocysteine + 3-Methoxy-4-hydroxymandelate (R04887, EC 2.1.1.6). Catalysed by catechol O-methyltransferase: GSTEN00005115G001, GSTEN00014073G001, GSTEN00024459G001.
  3,4-Dihydroxymandelaldehyde <=> 3,4-Dihydroxymandelate. 3,4-Dihydroxymandelaldehyde + NADP+ + H2O <=> 3,4-Dihydroxymandelate + NADPH + H+ (R04883, EC 1.2.1.5). Catalysed by aldehyde dehydrogenase (NAD(P)+): GSTEN00012805G001, GSTEN00026144G001, GSTEN00029533G001.
